One subsystem of Glutamicibacter_sp_S1_bc1_testmultiplegenomes (TheMEMOLab/SalmonMicrobialGenomeAtlas_SMGA), a genome-scale metabolic model of an organism or community that the file does not name: 4 reactions and 3 genes.
The model file names no subsystems; reactions are grouped by the subsystem or pathway that their identifiers have in BiGG, VMH, KEGG or MetaCyc, so a group may be only a fragment of its pathway.

1. L lysine NADPH oxygen oxidoreductase 6 hydroxylating, EC 1.14.13.59
   O2 + NADPH + L-Lysine → H2O + NADP+ + N6-Hydroxy-L-lysine  (cytosol)
   Genes: Glutamicibacter_sp._S1_bc1__testmultiplegenomes.RAST.CDS.2922

2. L lysine carboxy lyase cadaverine forming, EC 4.1.1.18
   H+ + L-Lysine → CO2 + 1,5-Diaminopentane  (cytosol)
   Genes: Glutamicibacter_sp._S1_bc1__testmultiplegenomes.RAST.CDS.1135

3. glutarate semialdehyde NAD plus oxidoreductase, EC 1.2.1.20
   H2O + NAD+ + 5-Oxopentanoate → 2 H+ + NADH + Glutarate  (cytosol)
   Genes: Glutamicibacter_sp._S1_bc1__testmultiplegenomes.RAST.CDS.1438

4. R04175
   6-Amino-2-oxohexanoate → H2O + H+ + Delta1-Piperideine-2-carboxylate  (cytosol)
   Genes: unknown gene

Subsystem: Lysine degradation